Cardiolipin Biosynthesis CL(a-13:0/17:0/i-17:0/i-18:0) (SMP0664859)

Organism: Rattus norvegicus
Category: Metabolite Pathway / Metabolic
Propagated by homology from SMP0224348

Summary
Cardiolipin (CL) is an important component of the inner mitochondrial membrane where it constitutes about 20% of the total lipid composition. It is essential for the optimal function of numerous enzymes that are involved in mitochondrial energy metabolism (Wikipedia). Cardiolipin biosynthesis occurs mainly in the mitochondria, but there also exists an alternative synthesis route for CDP-diacylglycerol that takes place in the endoplasmic reticulum. This second route may supplement this pathway. All membrane-localized enzymes are coloured dark green in the image. First, dihydroxyacetone phosphate (or glycerone phosphate) from glycolysis is used by the cytosolic enzyme glycerol-3-phosphate dehydrogenase [NAD(+)] to synthesize sn-glycerol 3-phosphate. Second, the mitochondrial outer membrane enzyme glycerol-3-phosphate acyltransferase esterifies an acyl-group to the sn-1 position of sn-glycerol 3-phosphate to form 1-acyl-sn-glycerol 3-phosphate (lysophosphatidic acid or LPA). Third, the enzyme 1-acyl-sn-glycerol-3-phosphate acyltransferase converts LPA into phosphatidic acid (PA or 1,2-diacyl-sn-glycerol 3-phosphate) by esterifying an acyl-group to the sn-2 position of the glycerol backbone. PA is then transferred to the inner mitochondrial membrane to continue cardiolipin synthesis. Fourth, magnesium-dependent phosphatidate cytidylyltransferase catalyzes the conversion of PA into CDP-diacylglycerol. Fifth, CDP-diacylglycerol--glycerol-3-phosphate 3-phosphatidyltransferase synthesizes phosphatidylglycerophosphate (PGP). Sixth, phosphatidylglycerophosphatase and protein-tyrosine phosphatase dephosphorylates PGP to form phosphatidylglycerol (PG). Last, cardiolipin synthase catalyzes the synthesis of cardiolipin by transferring a phosphatidyl group from a second CDP-diacylglycerol to PG. It requires a divalent metal cation cofactor.

References
PMID 15057822, PMID 22673903, PMID 15489334, PMID 15632090